2-Oxocarboxylic acid metabolism - Gardnerella vaginalis ATCC 14019
KEGG pathway gvg01210
Organism: Gardnerella vaginalis ATCC 14019 (Prokaryotes > Bacteria > Actinomycetota > Gardnerella)
Genes are placed on KEGG's reference pathway by orthology. The organism may not use every step.
Class: Pathway map

[Reactions]
  Pyruvate => (S)-2-Acetolactate. (S)-2-Acetolactate + CO2 <=> 2 Pyruvate (R00226, EC 2.2.1.6). Catalysed by acetolactate synthase I/II/III large subunit: HMPREF0421_20896.
  3-Methyl-2-oxobutanoic acid <=> L-Valine. L-Valine + 2-Oxoglutarate <=> 3-Methyl-2-oxobutanoic acid + L-Glutamate (R01214, EC 2.6.1.42). Catalysed by branched-chain amino acid aminotransferase: ilvE (HMPREF0421_20722).
  2-Oxobutanoate => (S)-2-Aceto-2-hydroxybutanoate. Pyruvate + 2-Oxobutanoate <=> (S)-2-Aceto-2-hydroxybutanoate + CO2 (R08648, EC 2.2.1.6). Catalysed by acetolactate synthase I/II/III large subunit: HMPREF0421_20896.
  (S)-3-Methyl-2-oxopentanoic acid <=> L-Isoleucine. L-Isoleucine + 2-Oxoglutarate <=> (S)-3-Methyl-2-oxopentanoic acid + L-Glutamate (R02199, EC 2.6.1.42). Catalysed by branched-chain amino acid aminotransferase: ilvE.
  L-Aspartate => 4-Phospho-L-aspartate. ATP + L-Aspartate <=> ADP + 4-Phospho-L-aspartate (R00480, EC 2.7.2.4). Catalysed by aspartate kinase: HMPREF0421_20042.
  4-Phospho-L-aspartate => L-Aspartate 4-semialdehyde. L-Aspartate 4-semialdehyde + Orthophosphate + NADP+ <=> 4-Phospho-L-aspartate + NADPH + H+ (R02291, EC 1.2.1.11). Catalysed by aspartate-semialdehyde dehydrogenase: asd (HMPREF0421_20040).
  2-Oxoglutarate <=> L-Glutamate. L-Alanine + 2-Oxoglutarate <=> Pyruvate + L-Glutamate (R00258, EC 2.6.1.2). Catalysed by alanine-synthesizing transaminase: HMPREF0421_20226, HMPREF0421_20798.
  Links 2-Oxoglutarate + L-Phenylalanine and L-Glutamate + Phenylpyruvate. L-Phenylalanine + 2-Oxoglutarate <=> Phenylpyruvate + L-Glutamate (R00694, EC 2.6.1.1). Catalysed by aspartate aminotransferase: HMPREF0421_20325.
  Links 2-Oxoglutarate + L-Tyrosine and L-Glutamate + 3-(4-Hydroxyphenyl)pyruvate. L-Tyrosine + 2-Oxoglutarate <=> 3-(4-Hydroxyphenyl)pyruvate + L-Glutamate (R00734, EC 2.6.1.1). Catalysed by aspartate aminotransferase: HMPREF0421_20325.
  2-Oxobutanoate <=> (S)-2-Aminobutanoate. (S)-2-Aminobutanoate + 2-Oxoglutarate <=> 2-Oxobutanoate + L-Glutamate (R10991, EC 2.6.1.42). Catalysed by branched-chain amino acid aminotransferase: ilvE.
  Oxaloacetate <=> L-Aspartate. L-Aspartate + 2-Oxoglutarate <=> Oxaloacetate + L-Glutamate (R00355, EC 2.6.1.1). Catalysed by aspartate aminotransferase: HMPREF0421_20325.
  4-Methyl-2-oxopentanoate <=> L-Leucine. L-Leucine + 2-Oxoglutarate <=> 4-Methyl-2-oxopentanoate + L-Glutamate (R01090, EC 2.6.1.42). Catalysed by branched-chain amino acid aminotransferase: ilvE.
  Links 2-Oxo-5-methylthiopentanoic acid and Homomethionine. 2-Oxo-5-methylthiopentanoic acid + L-Amino acid <=> Homomethionine + 2-Oxo acid (R08622, EC 2.6.1.-). Catalysed by branched-chain amino acid aminotransferase: ilvE.
  Links 2-Oxo-6-methylthiohexanoic acid and Dihomomethionine. 2-Oxo-6-methylthiohexanoic acid + L-Amino acid <=> Dihomomethionine + 2-Oxo acid (R08626, EC 2.6.1.-). Catalysed by branched-chain amino acid aminotransferase: ilvE.
